# Biosynthesis of nucleotide sugars - Xanthomonas hawaiiensis
KEGG pathway xha01250
Organism: Xanthomonas hawaiiensis (Prokaryotes > Bacteria > other Gammaproteobacteria > Xanthomonas)
Projected from a reference pathway through KEGG orthologs, so not all of it need apply to this organism.
Only part of this genome's gene assignments is listed here.
Class: Pathway map

UDP-MurNAc biosynthesis, Fru-6P => UDP-MurNAc (module M00995, complete in this genome)
1. D-Fructose 6-phosphate => D-Glucosamine 6-phosphate. Reaction R00768.
2. D-Glucosamine 6-phosphate => alpha-D-Glucosamine 1-phosphate. alpha-D-Glucosamine 1-phosphate <=> D-Glucosamine 6-phosphate (R02060, EC 5.4.2.10). Catalysed by phosphoglucosamine mutase: glmM (PG878_14070).
3. alpha-D-Glucosamine 1-phosphate => N-Acetyl-alpha-D-glucosamine 1-phosphate. Acetyl-CoA + alpha-D-Glucosamine 1-phosphate <=> CoA + N-Acetyl-alpha-D-glucosamine 1-phosphate (R05332, EC 2.3.1.157). Catalysed by bifunctional UDP-N-acetylglucosamine pyrophosphorylase / glucosamine-1-phosphate N-acetyltransferase: glmU (PG878_18185).
4. N-Acetyl-alpha-D-glucosamine 1-phosphate => UDP-N-acetyl-alpha-D-glucosamine. UTP + N-Acetyl-alpha-D-glucosamine 1-phosphate <=> Diphosphate + UDP-N-acetyl-alpha-D-glucosamine (R00416, EC 2.7.7.23). Catalysed by bifunctional UDP-N-acetylglucosamine pyrophosphorylase / glucosamine-1-phosphate N-acetyltransferase: glmU.
5. UDP-N-acetyl-alpha-D-glucosamine => UDP-N-acetyl-3-(1-carboxyvinyl)-D-glucosamine. Phosphoenolpyruvate + UDP-N-acetyl-alpha-D-glucosamine <=> UDP-N-acetyl-3-(1-carboxyvinyl)-D-glucosamine + Orthophosphate (R00660, EC 2.5.1.7). Catalysed by UDP-N-acetylglucosamine 1-carboxyvinyltransferase: murA (PG878_07230).
6. UDP-N-acetyl-3-(1-carboxyvinyl)-D-glucosamine => UDP-N-acetylmuramate. UDP-N-acetylmuramate + NAD+ <=> UDP-N-acetyl-3-(1-carboxyvinyl)-D-glucosamine + NADH + H+ (R03191, EC 1.3.1.98). Catalysed by UDP-N-acetylmuramate dehydrogenase: murB (PG878_11740). Alternatively: UDP-N-acetylmuramate + NADP+ <=> UDP-N-acetyl-3-(1-carboxyvinyl)-D-glucosamine + NADPH + H+ (R03192, EC 1.3.1.98). Catalysed by UDP-N-acetylmuramate dehydrogenase: murB.

dTDP-L-Rha biosynthesis, Glc-1P => dTDP-L-Rha (module M00793, complete in this genome)
1. D-Glucose 1-phosphate => dTDP-glucose. dTTP + D-Glucose 1-phosphate <=> Diphosphate + dTDP-glucose (R02328, EC 2.7.7.24). Catalysed by glucose-1-phosphate thymidylyltransferase: rfbA (PG878_17845).
2. dTDP-glucose => dTDP-4-oxo-6-deoxy-D-glucose. dTDP-glucose <=> dTDP-4-oxo-6-deoxy-D-glucose + H2O (R06513, EC 4.2.1.46). Catalysed by dTDP-glucose 4,6-dehydratase: rfbB (PG878_17850).
3. dTDP-4-oxo-6-deoxy-D-glucose <=> dTDP-4-dehydro-beta-L-rhamnose (R06514, EC 5.1.3.13). Catalysed by dTDP-4-dehydrorhamnose 3,5-epimerase: rfbC (PG878_17840).
4. dTDP-4-dehydro-beta-L-rhamnose => dTDP-L-rhamnose. dTDP-L-rhamnose + NADP+ <=> dTDP-4-dehydro-beta-L-rhamnose + NADPH + H+ (R02777, EC 1.1.1.133). Catalysed by dTDP-4-dehydrorhamnose reductase: rfbD (PG878_17835).

CMP-KDO biosynthesis, ribulose-5P => CMP-KDO (module M00063, complete in this genome)
1. D-Ribulose 5-phosphate => D-Arabinose 5-phosphate. Reaction R01530.
2. D-Arabinose 5-phosphate => 3-Deoxy-D-manno-octulosonate 8-phosphate. 3-Deoxy-D-manno-octulosonate 8-phosphate + Orthophosphate <=> Phosphoenolpyruvate + D-Arabinose 5-phosphate + H2O (R03254, EC 2.5.1.55). Catalysed by 2-dehydro-3-deoxyphosphooctonate aldolase (KDO 8-P synthase): kdsA (PG878_12180).
3. 3-Deoxy-D-manno-octulosonate 8-phosphate => 3-Deoxy-D-manno-octulosonate. Reaction R03350.
4. 3-Deoxy-D-manno-octulosonate => CMP-3-deoxy-D-manno-octulosonate. CTP + 3-Deoxy-D-manno-octulosonate <=> Diphosphate + CMP-3-deoxy-D-manno-octulosonate (R03351, EC 2.7.7.38). Catalysed by 3-deoxy-manno-octulosonate cytidylyltransferase (CMP-KDO synthetase): kdsB (PG878_12580).

Further reactions
- D-Glucose 1-phosphate => UDP-glucose. UTP + D-Glucose 1-phosphate <=> Diphosphate + UDP-glucose (R00289, EC 2.7.7.9). Catalysed by UTP--glucose-1-phosphate uridylyltransferase: galU (PG878_09915).
- UDP-glucuronate <=> UDP-D-galacturonate (R01385, EC 5.1.3.6). Catalysed by UDP-glucuronate 4-epimerase: PG878_20230.
- alpha-D-Glucose 6-phosphate <=> D-Fructose 6-phosphate (R13199, EC 5.3.1.9). Catalysed by glucose-6-phosphate isomerase: pgi (PG878_11815).
- D-Fructose => D-Fructose 6-phosphate. ATP + D-Fructose <=> ADP + D-Fructose 6-phosphate (R00760, EC 2.7.1.4). Catalysed by fructokinase: PG878_03145.

Modules complete in this genome
- CMP-KDO biosynthesis, ribulose-5P => CMP-KDO (M00063)
- UDP-Glc biosynthesis, Glc => UDP-Glc (M00549)
- dTDP-L-Rha biosynthesis, Glc-1P => dTDP-L-Rha (M00793)
- UDP-GlcNAc biosynthesis, prokaryotes, Fru-6P => UDP-GlcNAc (M00909)
- UDP-MurNAc biosynthesis, Fru-6P => UDP-MurNAc (M00995)
- UDP-GlcA/GalA biosynthesis, UDP-Glc => UDP-GlcA => UDP-GalA (M00999)
